One subsystem of AGORA2 Escherichia coli DEC15B, a genome-scale metabolic model of Escherichia coli DEC15B, version 2.01: 12 reactions and 24 genes.

reaction | equation | compartment | EC | gene rule | PMID
Alanyl Aminopeptidase (Cys-Gly) | L-cysteinylglycine + H2O -> L-cysteine + Glycine | cytosol | 3.4.11.1, 3.4.11.2, 3.4.11.23, 3.4.13.-, 3.4.13.18 | (BE29_RS23790 or WP_001018194.1) or BE29_RS01530 or BE29_RS11625 or BE29_RS20015 or BE29_RS23315 or BE29_RS20720 or (BE29_RS10980 or WP_000133582.1) or (BE29_RS20720 or BE29_RS01210) | -
Gamma-Glutamylcysteine Synthetase | ATP + L-cysteine + L-glutamate -> ADP + gamma-L-Glutamyl-L-cysteine + H+ + phosphate | cytosol | 6.3.2.2 | BE29_RS10355 or WP_000611802.1 or WP_001130618.1 | -
Glutathione Synthetase | ATP + gamma-L-Glutamyl-L-cysteine + Glycine -> ADP + Reduced glutathione + H+ + phosphate | cytosol | 6.3.2.3 | BE29_RS08665 or WP_000593273.1 | -
Glutathione: 15-HPETE oxidoreductase | 15(S)-HPETE(1-) + 2 Reduced glutathione <-> Oxidized glutathione + H2O + (15S)-15-Hydroxy-5,8,11-cis-13-trans-eicosatetraenoate | cytosol | - | WP_001154187.1 or BE29_RS15455 | -
glutathione disulfide reductase | 2 Reduced glutathione + NADP+ <-> Oxidized glutathione + H+ + NADPH | cytosol | 1.8.1.7 | WP_000160808.1 or BE29_RS05960 | -
Glutathione Peroxidase | 2 Reduced glutathione + Hydrogen peroxide -> Oxidized glutathione + 2 H2O | cytosol | 1.11.1.9 | (BE29_RS15455 or WP_001154187.1) or (WP_001154187.1 or BE29_RS15455) | -
Glutathione:poly(4-glutamyl-cysteinyl)glycine 4-glutamylcysteinyltransferase | (gamma-Glutamylcysteine)n-glycine + Reduced glutathione <-> [Glu(-Cys)]n+1-Gly + Glycine | cytosol | - | WP_000595073.1 | -
5-Oxoproline Amidohydrolase (ATP-Hydrolysing) (Ir) | 5-oxoprolinate + ATP + 2 H2O -> ADP + L-glutamate + H+ + phosphate | cytosol | 3.5.2.9 | WP_000105574.1 or BE29_RS08705 | -
(5-Glutamyl)-peptide:amino-acid 5-glutamyltransferase | L-3-Cyanoalanine + L-glutamate + H+ <-> gamma-Glutamyl-beta-cyanoalanine + H2O | cytosol | 2.3.2.2 | BE29_RS06235 | -
(5-Glutamyl)-peptide:amino-acid 5-glutamyltransferase | L-3-Cyanoalanine + L-glutamate + 2 H+ -> gamma-Glutamyl-3-aminopropiononitrile + CO2 + H2O | cytosol | 2.3.2.2 | BE29_RS06235 | -
Gamma-glutamyltransferase | L-cysteinylglycine + L-glutamate -> Reduced glutathione + H2O | cytosol | 2.3.2.2 | BE29_RS06235 | -
trypanothione:hydroperoxide oxidoreductase | N1,N8-Bis(glutathionyl)spermidine + Hydroperoxide <-> H2O + ROH + Trypanothione disulfide | cytosol | - | WP_001068682.1 | -

Subsystem: Glutathione metabolism